Model Exported from COBRA Toolbox (emilpaulitz/PCM): Cysteine and methionine metabolism
Organism: an organism or community that the file does not name
43 reactions and 15 genes.

1. ATP:L-aspartate 4-phosphotransferase (R00480_EXP_1), EC 2.7.2.4
   Adenosine 5-triphosphate + Aspartate + 69.2518 prot_G00134 => Adenosine 5-diphosphate + Aspartyl-4-phosphate  (chloroplast)
   Genes: ATZin9_1G37800
   Rhea 23776, 23777; KEGG R00480; MetaNetX MNXR96085

2. L-Aspartate-4-semialdehyde:NADP+ oxidoreductase (phosphorylating) (reversible) (R02291_REV), EC 1.2.1.11
   Nicotinamide adenine dinucleotide phosphate - reduced + H+, proton + Aspartyl-4-phosphate + 0.447453 prot_standard => Nicotinamide adenine dinucleotide phosphate + Orthophosphate + Aspartate 4-semialdehyde  (chloroplast)
   Rhea 24284, 24285; KEGG R02291; MetaNetX MNXR96039

3. L-Homoserine:NAD+ oxidoreductase (reversible) (R01773_REV), EC 1.1.1.3
   Nicotinamide adenine dinucleotide - reduced + H+, proton + Aspartate 4-semialdehyde + 0.156011 prot_G00134 => Homoserine + Nicotinamide adenine dinucleotide  (chloroplast)
   Genes: ATZin9_1G37800
   Rhea 15757, 15758; KEGG R01773; MetaNetX MNXR100735

4. H-Ser kinase (HSerK_h), EC 2.7.1.39
   Adenosine 5-triphosphate + Homoserine + 0.216762 prot_G00498 => Adenosine 5-diphosphate + H+, proton + O-Phosphohomoserine  (chloroplast)
   Genes: ATZin9_2G18590
   Rhea 13985, 13986; KEGG R01771; MetaNetX MNXR100737

5. L-Cysteine:2-oxoglutarate aminotransferase (R00895_EXP_1), EC 2.6.1.1
   alpha-Ketoglutarate, 2-Oxoglutarate + H+, proton + Cysteine + 0.0205314 prot_G00485 => Glutamate + Mercaptopyruvate  (chloroplast)
   Genes: ATZin9_2G23190
   Rhea 17441, 17442; KEGG R00895; MetaNetX MNXR153293

6. L-Cysteine:2-oxoglutarate aminotransferase (reversible) (R00895_REV_EXP_1), EC 2.6.1.1
   Glutamate + Mercaptopyruvate + 0.0205314 prot_G00485 => alpha-Ketoglutarate, 2-Oxoglutarate + H+, proton + Cysteine  (chloroplast)
   Genes: ATZin9_2G23190
   Rhea 17441, 17442; KEGG R00895; MetaNetX MNXR153293

7. L-Cysteine:2-oxoglutarate aminotransferase (R00895_EXP_2), EC 2.6.1.1
   alpha-Ketoglutarate, 2-Oxoglutarate + H+, proton + Cysteine + 0.0206248 prot_G01019 => Glutamate + Mercaptopyruvate  (chloroplast)
   Genes: ATZin9_4G39400
   Rhea 17441, 17442; KEGG R00895; MetaNetX MNXR153293

8. L-Cysteine:2-oxoglutarate aminotransferase (reversible) (R00895_REV_EXP_2), EC 2.6.1.1
   Glutamate + Mercaptopyruvate + 0.0206248 prot_G01019 => alpha-Ketoglutarate, 2-Oxoglutarate + H+, proton + Cysteine  (chloroplast)
   Genes: ATZin9_4G39400
   Rhea 17441, 17442; KEGG R00895; MetaNetX MNXR153293

9. 3-Phosphoserine:2-oxoglutarate aminotransferase (R04173_EXP_1), EC 2.6.1.52
   alpha-Ketoglutarate, 2-Oxoglutarate + O-Phosphoserine + 0.748259 prot_G00449 => Glutamate + 3-Phosphohydroxypyruvate  (chloroplast)
   Genes: ATZin9_2G18930
   Rhea 14329, 14330; KEGG R04173; MetaNetX MNXR162393

10. 3-Phosphoserine:2-oxoglutarate aminotransferase (reversible) (R04173_REV_EXP_1), EC 2.6.1.52
   Glutamate + 3-Phosphohydroxypyruvate + 0.748259 prot_G00449 => alpha-Ketoglutarate, 2-Oxoglutarate + O-Phosphoserine  (chloroplast)
   Genes: ATZin9_2G18930
   Rhea 14329, 14330; KEGG R04173; MetaNetX MNXR162393

11. 3-Phosphoserine:2-oxoglutarate aminotransferase (R04173_EXP_2), EC 2.6.1.52
   alpha-Ketoglutarate, 2-Oxoglutarate + O-Phosphoserine + 0.757454 prot_G01092 => Glutamate + 3-Phosphohydroxypyruvate  (chloroplast)
   Genes: ATZin9_4G42990
   Rhea 14329, 14330; KEGG R04173; MetaNetX MNXR162393

12. 3-Phosphoserine:2-oxoglutarate aminotransferase (reversible) (R04173_REV_EXP_2), EC 2.6.1.52
   Glutamate + 3-Phosphohydroxypyruvate + 0.757454 prot_G01092 => alpha-Ketoglutarate, 2-Oxoglutarate + O-Phosphoserine  (chloroplast)
   Genes: ATZin9_4G42990
   Rhea 14329, 14330; KEGG R04173; MetaNetX MNXR162393

13. O-phospho-L-serine:hydrogen-sulfide 2-amino-2-carboxyethyltransferase (R07274), EC 2.5.1.47
   H+, proton + O-Phosphoserine + Hydrosulfide + 0.0581953 prot_G00581 => Orthophosphate + Cysteine  (chloroplast)
   Genes: ATZin9_2G43820
   Rhea 10252, 10253; KEGG R07274; MetaNetX MNXR191292

14. CTH synthase (CTHS_h), EC 2.5.1.48
   Cysteine + O-Phosphohomoserine + 0.114183 prot_G00862 => Orthophosphate + Cystathionine  (chloroplast)
   Genes: ATZin9_3G10150

15. L-serine hydro-lyase (adding homocysteine; L-cystathionine-forming) (reversible) (R01290_REV), EC 4.2.1.22
   H2O, water + Cystathionine + 0.447453 prot_standard => Homocysteine + Serine  (chloroplast)
   Rhea 10112, 10113; KEGG R01290; MetaNetX MNXR97019
   Note: Evidence and GPR from Uniprot or BRENDA

16. L-serine hydro-lyase (adding homocysteine; L-cystathionine-forming) (R01290), EC 4.2.1.22
   Homocysteine + Serine + 0.447453 prot_standard => H2O, water + Cystathionine  (chloroplast)
   Rhea 10112, 10113; KEGG R01290; MetaNetX MNXR97019
   Note: Evidence and GPR from Uniprot or BRENDA

17. ATP:L-methionine S-adenosyltransferase (R00177), EC 2.5.1.6
   H2O, water + Adenosine 5-triphosphate + L-Methionine + 0.447453 prot_standard => Orthophosphate + Diphosphate, Pyrophosphate + S-Adenosylmethionine  (chloroplast)
   Rhea 21080, 21081; KEGG R00177; MetaNetX MNXR198486
   Note: Evidence and GPR from Uniprot or BRENDA

18. S-adenosyl-L-homocysteine hydrolase (R00192), EC 3.13.2.1
   H2O, water + Adenosylhomocysteine + 0.447453 prot_standard => Adenosine + Homocysteine  (chloroplast)
   Rhea 21708, 21709; KEGG R00192; MetaNetX MNXR190611
   Note: Evidence and GPR from Uniprot or BRENDA

19. 5-Methyltetrahydropteroyltri-L-glutamate:L-homocysteine S-methyltransferase (R04405), EC 2.1.1.14
   5-Methyltetrahydropteroyltri-L-glutamate + Homocysteine + 35.1426 prot_G01515 => L-Methionine + Tetrahydropteroyltri-L-glutamate  (chloroplast)
   Genes: ATZin9_5G28390
   Rhea 21196, 21197; KEGG R04405; MetaNetX MNXR145603

20. O-succinyl-L-homoserine succinate-lyase (deaminating; 2-oxobutanoate-forming) (R00999), EC 2.5.1.48
   H2O, water + O-Succinyl-L-homoserine + 0.447453 prot_standard => Succinate + 2-Oxobutanoate + Ammonia  (chloroplast)
   KEGG R00999; MetaNetX MNXR104384
   Note: Imported from aragem model, gpr from Uniprot

21. O-succinyl-L-homoserine succinate-lyase (adding cysteine) (reversible) (R03260_REV), EC 2.5.1.48
   Succinate + Cystathionine + 0.447453 prot_standard => Cysteine + O-Succinyl-L-homoserine  (chloroplast)
   Rhea 20397, 20398; KEGG R03260; MetaNetX MNXR104380
   Note: Imported from aragem model, gpr from Uniprot

22. cysteine racemase (R00903), EC 5.1.1.10
   Cysteine + 0.447453 prot_standard => D-Cysteine  (chloroplast)
   Rhea 59272, 59273; KEGG R00903; MetaNetX MNXR106740
   Note: Evidence and GPR from Uniprot or BRENDA

23. D-cysteine sulfide-lyase (deaminating; pyruvate-forming) (R01874), EC 4.4.1.15
   H2O, water + D-Cysteine + 0.447453 prot_standard => Pyruvate + H+, proton + Hydrosulfide + Ammonia  (chloroplast)
   Rhea 11268, 11269; KEGG R01874; MetaNetX MNXR96992
   Note: Imported from aragem model, gpr from Uniprot

24. O4-succinyl-L-homoserine:hydrogen sulfide S-(3-amino-3-carboxypropyl)transferase; (R01288), EC 2.5.1.48
   H+, proton + O-Succinyl-L-homoserine + Hydrosulfide + 0.447453 prot_standard => Succinate + Homocysteine  (chloroplast)
   Rhea 27826, 27827; KEGG R01288; MetaNetX MNXR104382
   Note: Imported from aragem model, gpr from Uniprot

25. 3-Phospho-D-glycerate:NAD+ 2-oxidoreductase (reversible) (R01513_REV_EXP_1), EC 1.1.1.95
   Nicotinamide adenine dinucleotide - reduced + H+, proton + 3-Phosphohydroxypyruvate + 0.00624396 prot_G00254 => 3-Phosphoglycerate + Nicotinamide adenine dinucleotide  (chloroplast)
   Genes: ATZin9_1G26370
   Rhea 12641, 12642; KEGG R01513; MetaNetX MNXR102527

26. 3-Phospho-D-glycerate:NAD+ 2-oxidoreductase (R01513_EXP_1), EC 1.1.1.95
   3-Phosphoglycerate + Nicotinamide adenine dinucleotide + 0.10425 prot_G00254 => Nicotinamide adenine dinucleotide - reduced + H+, proton + 3-Phosphohydroxypyruvate  (chloroplast)
   Genes: ATZin9_1G26370
   Rhea 12641, 12642; KEGG R01513; MetaNetX MNXR102527

27. 3-Phospho-D-glycerate:NAD+ 2-oxidoreductase (reversible) (R01513_REV_EXP_2), EC 1.1.1.95
   Nicotinamide adenine dinucleotide - reduced + H+, proton + 3-Phosphohydroxypyruvate + 0.00581177 prot_G00943 => 3-Phosphoglycerate + Nicotinamide adenine dinucleotide  (chloroplast)
   Genes: ATZin9_3G28720
   Rhea 12641, 12642; KEGG R01513; MetaNetX MNXR102527

28. 3-Phospho-D-glycerate:NAD+ 2-oxidoreductase (R01513_EXP_2), EC 1.1.1.95
   3-Phosphoglycerate + Nicotinamide adenine dinucleotide + 0.0970338 prot_G00943 => Nicotinamide adenine dinucleotide - reduced + H+, proton + 3-Phosphohydroxypyruvate  (chloroplast)
   Genes: ATZin9_3G28720
   Rhea 12641, 12642; KEGG R01513; MetaNetX MNXR102527

29. 3-Phospho-D-glycerate:NAD+ 2-oxidoreductase (reversible) (R01513_REV_EXP_3), EC 1.1.1.95
   Nicotinamide adenine dinucleotide - reduced + H+, proton + 3-Phosphohydroxypyruvate + 0.00591697 prot_G01029 => 3-Phosphoglycerate + Nicotinamide adenine dinucleotide  (chloroplast)
   Genes: ATZin9_4G41580
   Rhea 12641, 12642; KEGG R01513; MetaNetX MNXR102527

30. 3-Phospho-D-glycerate:NAD+ 2-oxidoreductase (R01513_EXP_3), EC 1.1.1.95
   3-Phosphoglycerate + Nicotinamide adenine dinucleotide + 0.0987901 prot_G01029 => Nicotinamide adenine dinucleotide - reduced + H+, proton + 3-Phosphohydroxypyruvate  (chloroplast)
   Genes: ATZin9_4G41580
   Rhea 12641, 12642; KEGG R01513; MetaNetX MNXR102527

31. L-homoserine:NADP+ oxidoreductase (reversible) (R01775_REV), EC 1.1.1.3
   Nicotinamide adenine dinucleotide phosphate - reduced + H+, proton + Aspartate 4-semialdehyde + 0.156011 prot_G00134 => Nicotinamide adenine dinucleotide phosphate + Homoserine  (chloroplast)
   Genes: ATZin9_1G37800
   Rhea 15761, 15762; KEGG R01775; MetaNetX MNXR100734

32. L-Homoserine:NAD+ oxidoreductase (R01773), EC 1.1.1.3
   Homoserine + Nicotinamide adenine dinucleotide + 0.156011 prot_G00134 => Nicotinamide adenine dinucleotide - reduced + H+, proton + Aspartate 4-semialdehyde  (chloroplast)
   Genes: ATZin9_1G37800
   Rhea 15757, 15758; KEGG R01773; MetaNetX MNXR100735

33. succinyl-CoA:L-homoserine O-succinyltransferase (R01777), EC 2.3.1.46
   H+, proton + Succinyl-CoA + Homoserine + 0.447453 prot_standard => O-Succinyl-L-homoserine + Coenzyme A  (chloroplast)
   Rhea 22008, 22009; KEGG R01777; MetaNetX MNXR188241

34. succinyl-CoA:L-homoserine O-succinyltransferase (reversible) (R01777_REV), EC 2.3.1.46
   O-Succinyl-L-homoserine + Coenzyme A + 0.447453 prot_standard => H+, proton + Succinyl-CoA + Homoserine  (chloroplast)
   Rhea 22008, 22009; KEGG R01777; MetaNetX MNXR188241

35. L-homoserine:NADP+ oxidoreductase (R01775), EC 1.1.1.3
   Nicotinamide adenine dinucleotide phosphate + Homoserine + 0.156011 prot_G00134 => Nicotinamide adenine dinucleotide phosphate - reduced + H+, proton + Aspartate 4-semialdehyde  (chloroplast)
   Genes: ATZin9_1G37800
   Rhea 15761, 15762; KEGG R01775; MetaNetX MNXR100734

36. L-Aspartate-4-semialdehyde:NADP+ oxidoreductase (phosphorylating) (R02291), EC 1.2.1.11
   Nicotinamide adenine dinucleotide phosphate + Orthophosphate + Aspartate 4-semialdehyde + 0.447453 prot_standard => Nicotinamide adenine dinucleotide phosphate - reduced + H+, proton + Aspartyl-4-phosphate  (chloroplast)
   Rhea 24284, 24285; KEGG R02291; MetaNetX MNXR96039

37. O-succinyl-L-homoserine succinate-lyase (adding cysteine) (R03260), EC 2.5.1.48
   Cysteine + O-Succinyl-L-homoserine + 0.447453 prot_standard => Succinate + Cystathionine  (chloroplast)
   Rhea 20397, 20398; KEGG R03260; MetaNetX MNXR104380
   Note: Imported from aragem model, gpr from Uniprot

38. O3-acetyl-L-serine:hydrogen-sulfide 2-amino-2-carboxyethyltransferase; (R00897), EC 2.5.1.47
   O-Acetyl-L-serine + Hydrosulfide + 0.0413889 prot_G00581 => Acetate + Cysteine  (chloroplast)
   Genes: ATZin9_2G43820
   Rhea 14829, 14830; KEGG R00897; MetaNetX MNXR97007

39. L-serine hydro-lyase (R00590), EC 4.3.1.17
   Serine + 0.447453 prot_standard => H2O, water + Dehydroalanine  (chloroplast)
   Rhea 40663, 40664; KEGG R00590; MetaNetX MNXR104344
   Note: Evidence and GPR from Uniprot or BRENDA

40. 3-mercaptopyruvate:sulfide sulfurtransferase (R03105), EC 2.8.1.2
   Thioredoxin + Mercaptopyruvate + 0.447453 prot_standard => Pyruvate + 2 H+, proton + Thioredoxin disulfide + Hydrosulfide  (chloroplast)
   KEGG R03105; MetaNetX MNXR146788
   Note: Evidence and GPR from Uniprot or BRENDA

41. ATP:L-aspartate 4-phosphotransferase (R00480_EXP_2), EC 2.7.2.4
   Adenosine 5-triphosphate + Aspartate + 42.631 prot_G00761 => Adenosine 5-diphosphate + Aspartyl-4-phosphate  (chloroplast)
   Genes: ATZin9_3G11120
   Rhea 23776, 23777; KEGG R00480; MetaNetX MNXR96085

42. ATP:L-aspartate 4-phosphotransferase (R00480_EXP_3), EC 2.7.2.4
   Adenosine 5-triphosphate + Aspartate + 43.3834 prot_G01223 => Adenosine 5-diphosphate + Aspartyl-4-phosphate  (chloroplast)
   Genes: ATZin9_5G21120
   Rhea 23776, 23777; KEGG R00480; MetaNetX MNXR96085

43. O-acetyl-L-serine:thiosulfate 2-amino-2-carboxyethyltransferase (R03132), EC 2.5.1.144
   Thiosulfate + O-Acetyl-L-serine + 1.8657 prot_O22682 => Acetate + H+, proton + S-Sulfo-L-cysteine  (chloroplast)
   Genes: At3g03630
   Rhea 30891, 30892; KEGG R03132; MetaNetX MNXR152865
   Note: Imported from aragem model, gpr from Uniprot

Genes: ATZin9_3G10150, ATZin9_2G18590, ATZin9_1G37800, ATZin9_3G11120, ATZin9_5G21120, ATZin9_2G23190, ATZin9_4G39400, ATZin9_2G43820, ATZin9_1G26370, ATZin9_3G28720, ATZin9_4G41580, At3g03630, ATZin9_2G18930, ATZin9_4G42990, ATZin9_5G28390